One subsystem of Shewanella_woodyi_ATCC_51908_SEED_model (yw595/SEED), a genome-scale metabolic model of Shewanella woodyi ATCC 51908: 7 reactions and 4 genes.

1. adenosylcobyric acid:(R)-1-aminopropan-2-ol ligase (ADP-forming), EC 6.3.1.10
   ATP + 1-Aminopropan-2-ol + Adenosylcobyric acid ⇌ ADP + Phosphate + H+ + Adenosyl cobinamide  (cytosol)
   Genes: peg.1206

2. Adenosyl cobinamide kinase, EC 2.7.1.156
   ATP + Adenosyl cobinamide ⇌ ADP + H+ + Adenosyl cobinamide phosphate  (cytosol)
   Genes: peg.4030

3. adenosylcobyric acid:(R)-1-aminopropan-2-yl phosphate ligase, EC 6.3.1.10
   ATP + (R)-1-Aminopropan-2-yl phosphate + Adenosylcobyric acid ⇌ ADP + Phosphate + 2 H+ + Adenosyl cobinamide phosphate  (cytosol)
   Genes: peg.1206

4. rxn04413, EC 2.7.1.156
   GTP + Adenosyl cobinamide ⇌ GDP + H+ + Adenosyl cobinamide phosphate  (cytosol)
   Genes: peg.4030

5. ATP:cobinamide Cobeta-adenosyltransferase, EC 2.5.1.17
   ATP + Cobinamide ⇌ Triphosphate + Adenosyl cobinamide  (cytosol)
   Genes: peg.4028

6. cob(I)alamin adenosyltransferase, EC 2.5.1.17
   ATP + Cbl ⇌ Calomide + Triphosphate  (cytosol)
   Genes: peg.4028

7. cob(II)yrinic acid-a,c-diamide:FMN oxidoreductase, EC 1.16.8.1
   FMNH2 + 2 Cob(II)yrinate diamide ⇌ FMN + 2 H+ + 2 Cob(I)yrinate diamide  (cytosol)
   Genes: peg.1843

Genes: peg.4030, peg.1206, peg.4028, peg.1843

Subsystem: Coenzyme B12 biosynthesis